One subsystem of EMBL GEMs Bacillus massilioanorexius AP8, a genome-scale metabolic model of Bacillus massilioanorexius AP8: 49 reactions and 26 genes.
The model file names no subsystems; reactions are grouped by the subsystem or pathway that their identifiers have in BiGG, VMH, KEGG or MetaCyc, so a group may be only a fragment of its pathway.

reaction | equation | compartment | EC | gene rule | PMID
Acyl-CoA dehydrogenase (butanoyl-CoA) | Butanoyl-CoA + Flavin adenine dinucleotide oxidized <-> Crotonoyl-CoA + Flavin adenine dinucleotide reduced | cytosol | 1.3.99.3 | WP_019240966.1 or WP_019240967.1 or WP_019243919.1 or WP_019244475.1 | -
3-hydroxyacyl-CoA dehydratase (3-hydroxybutanoyl-CoA) | (S)-3-Hydroxybutanoyl-CoA <-> Crotonoyl-CoA + H2O | cytosol | 4.2.1.55 | WP_019240273.1 or WP_019243922.1 or WP_019243924.1 or WP_019244222.1 | -
Acyl-CoA dehydrogenase (hexanoyl-CoA) | Flavin adenine dinucleotide oxidized + Hexanoyl-CoA (n-C6:0CoA) <-> Flavin adenine dinucleotide reduced + Trans-Hex-2-enoyl-CoA | cytosol | 1.3.99.3 | WP_019240966.1 or WP_019240967.1 or WP_019243919.1 or WP_019244475.1 | -
3-hydroxyacyl-CoA dehydratase (3-hydroxyhexanoyl-CoA) | (S)-3-Hydroxyhexanoyl-CoA <-> H2O + Trans-Hex-2-enoyl-CoA | cytosol | 4.2.1.74 | WP_019240273.1 or WP_019241415.1 or WP_019242846.1 or WP_019243922.1 or WP_019243924.1 or WP_019244222.1 | -
Acyl-CoA dehydrogenase (octanoyl-CoA) | Flavin adenine dinucleotide oxidized + Octanoyl-CoA (n-C8:0CoA) <-> Flavin adenine dinucleotide reduced + Trans-Oct-2-enoyl-CoA | cytosol | 1.3.99.3 | WP_019240966.1 or WP_019240967.1 or WP_019243919.1 or WP_019244475.1 | -
3-hydroxyacyl-CoA dehydratase (3-hydroxyoctanoyl-CoA) | (S)-3-Hydroxyoctanoyl-CoA <-> H2O + Trans-Oct-2-enoyl-CoA | cytosol | 4.2.1.74 | WP_019240273.1 or WP_019241415.1 or WP_019242846.1 or WP_019243922.1 or WP_019243924.1 or WP_019244222.1 | -
Acyl-CoA dehydrogenase (dodecanoyl-CoA) | Dodecanoyl-CoA (n-C12:0CoA) + Flavin adenine dinucleotide oxidized -> Trans-Dodec-2-enoyl-CoA + Flavin adenine dinucleotide reduced | cytosol | 1.3.99.3 | WP_019240966.1 or WP_019240967.1 or WP_019243919.1 or WP_019244475.1 | -
3-hydroxyacyl-CoA dehydratase (3-hydroxydodecanoyl-CoA) | (S)-3-Hydroxydodecanoyl-CoA <-> Trans-Dodec-2-enoyl-CoA + H2O | cytosol | 4.2.1.74 | WP_019240273.1 or WP_019243922.1 or WP_019243924.1 or WP_019244222.1 | -
Acyl-CoA dehydrogenase (tetradecanoyl-CoA) | Flavin adenine dinucleotide oxidized + Tetradecanoyl-CoA (n-C14:0CoA) <-> Flavin adenine dinucleotide reduced + Trans-Tetradec-2-enoyl-CoA | cytosol | 1.3.99.3 | WP_019240966.1 or WP_019240967.1 or WP_019243919.1 or WP_019244475.1 | -
3-cis-2-trans-enoyl-CoA isomerase | Tetradecenoyl-CoA (n-C14:1CoA) <-> Trans-Tetradec-2-enoyl-CoA | cytosol | 5.3.3.8 | WP_019240273.1 or WP_019243922.1 or WP_019243924.1 or WP_019244222.1 or WP_081591272.1 | -
3-hydroxyacyl-CoA dehydratase (3-hydroxytetradecanoyl-CoA) | (S)-3-Hydroxytetradecanoyl-CoA <-> H2O + Trans-Tetradec-2-enoyl-CoA | cytosol | 4.2.1.74 | WP_019240273.1 or WP_019241415.1 or WP_019242846.1 or WP_019243922.1 or WP_019243924.1 or WP_019244222.1 | -
Acyl-CoA dehydrogenase (octadecanoyl-CoA) | Flavin adenine dinucleotide oxidized + Stearoyl-CoA (n-C18:0CoA) <-> Flavin adenine dinucleotide reduced + Trans-Octadec-2-enoyl-CoA | cytosol | - | WP_019240966.1 or WP_019240967.1 or WP_019243919.1 or WP_019244475.1 | -
3-cis-2-trans-enoyl-CoA isomerase | Octadecenoyl-CoA (n-C18:1CoA) <-> Trans-Octadec-2-enoyl-CoA | cytosol | 5.3.3.8 | WP_019240273.1 or WP_019243922.1 or WP_019243924.1 or WP_019244222.1 or WP_081591272.1 | -
3-hydroxyacyl-CoA dehydratase (3-hydroxyoctadecanoyl-CoA) | (S)-3-Hydroxyoctadecanoyl-CoA <-> H2O + Trans-Octadec-2-enoyl-CoA | cytosol | 4.2.1.134 | WP_019240273.1 or WP_019243922.1 or WP_019243924.1 or WP_019244222.1 | -
3-cis-2-trans-enoyl-CoA isomerase | Hexadecenoyl-CoA (n-C16:1CoA) <-> Trans-Hexadec-2-enoyl-CoA | cytosol | 5.3.3.8 | WP_019240273.1 or WP_019243922.1 or WP_019243924.1 or WP_019244222.1 or WP_081591272.1 | -
Acyl-CoA dehydrogenase (hexadecanoyl-CoA) | Flavin adenine dinucleotide oxidized + Palmitoyl-CoA (n-C16:0CoA) <-> Flavin adenine dinucleotide reduced + Trans-Hexadec-2-enoyl-CoA | cytosol | 1.3.99.3 | WP_019240966.1 or WP_019240967.1 or WP_019243919.1 or WP_019244475.1 | -
3-hydroxyacyl-CoA dehydratase (3-hydroxyhexadecanoyl-CoA) | (S)-3-Hydroxyhexadecanoyl-CoA <-> H2O + Trans-Hexadec-2-enoyl-CoA | cytosol | 4.2.1.74 | WP_019240273.1 or WP_019241415.1 or WP_019242846.1 or WP_019243922.1 or WP_019243924.1 or WP_019244222.1 | -
Acetyl-CoA C-acetyltransferase | 2 Acetyl-CoA <-> Acetoacetyl-CoA + Coenzyme A | cytosol | 2.3.1.9 | WP_019240964.1 or WP_019241231.1 or WP_019243243.1 | -
3-hydroxyacyl-CoA dehydrogenase (acetoacetyl-CoA) | Acetoacetyl-CoA + H+ + Nicotinamide adenine dinucleotide - reduced <-> (S)-3-Hydroxybutanoyl-CoA + Nicotinamide adenine dinucleotide | cytosol | 1.1.1.35 | WP_019243921.1 or WP_019244222.1 | -
3-hydroxyacyl-CoA dehydrogenase (acetoacetyl-CoA) | (S)-3-Hydroxybutanoyl-CoA + Nicotinamide adenine dinucleotide -> Acetoacetyl-CoA + H+ + Nicotinamide adenine dinucleotide - reduced | cytosol | 1.1.1.35 | WP_019244222.1 or WP_081591272.1 | -
Acetyl-CoA C-acyltransferase (butanoyl-CoA) (r) | Acetyl-CoA + Butanoyl-CoA <-> 3-Oxohexanoyl-CoA + Coenzyme A | cytosol | 2.3.1.9 | WP_019241231.1 or WP_019243830.1 | -
3-hydroxyacyl-CoA dehydrogenase (3-oxohexanoyl-CoA) | 3-Oxohexanoyl-CoA + H+ + Nicotinamide adenine dinucleotide - reduced <-> (S)-3-Hydroxyhexanoyl-CoA + Nicotinamide adenine dinucleotide | cytosol | 1.1.1.35 | WP_019243921.1 or WP_019244222.1 or WP_087960635.1 | -
3-hydroxyacyl-CoA dehydrogenase (3-oxohexanoyl-CoA) | (S)-3-Hydroxyhexanoyl-CoA + Nicotinamide adenine dinucleotide -> 3-Oxohexanoyl-CoA + H+ + Nicotinamide adenine dinucleotide - reduced | cytosol | 1.1.1.35 | WP_019244222.1 or WP_081591272.1 | -
Acetyl-CoA C-acyltransferase (hexanoyl-CoA) (r) | Acetyl-CoA + Hexanoyl-CoA (n-C6:0CoA) <-> 3-Oxooctanoyl-CoA + Coenzyme A | cytosol | 2.3.1.9 | WP_019241231.1 or WP_019243830.1 | -
3-hydroxyacyl-CoA dehydrogenase (3-oxooctanoyl-CoA) | 3-Oxooctanoyl-CoA + H+ + Nicotinamide adenine dinucleotide - reduced <-> (S)-3-Hydroxyoctanoyl-CoA + Nicotinamide adenine dinucleotide | cytosol | 1.1.1.35 | WP_019243921.1 or WP_019244222.1 or WP_087960635.1 | -
3-hydroxyacyl-CoA dehydrogenase (3-oxooctanoyl-CoA) | (S)-3-Hydroxyoctanoyl-CoA + Nicotinamide adenine dinucleotide -> 3-Oxooctanoyl-CoA + H+ + Nicotinamide adenine dinucleotide - reduced | cytosol | 1.1.1.35 | WP_019244222.1 or WP_081591272.1 | -
Acetyl-CoA C-acyltransferase (octanoyl-CoA) (r) | Acetyl-CoA + Octanoyl-CoA (n-C8:0CoA) <-> 3-Oxodecanoyl-CoA + Coenzyme A | cytosol | 2.3.1.9 | WP_019241231.1 or WP_019243830.1 | -
3-hydroxyacyl-CoA dehydrogenase (3-oxodecanoyl-CoA) | 3-Oxodecanoyl-CoA + H+ + Nicotinamide adenine dinucleotide - reduced <-> (S)-3-Hydroxydecanoyl-CoA + Nicotinamide adenine dinucleotide | cytosol | 1.1.1.35 | WP_019243921.1 or WP_019244222.1 or WP_087960635.1 | -
3-hydroxyacyl-CoA dehydratase (3-hydroxydecanoyl-CoA) | (S)-3-Hydroxydecanoyl-CoA <-> Trans-Dec-2-enoyl-CoA + H2O | cytosol | 4.2.1.74 | WP_019240273.1 or WP_019241415.1 or WP_019242846.1 or WP_019243922.1 or WP_019243924.1 or WP_019244222.1 | -
Acyl-CoA dehydrogenase (decanoyl-CoA) | Decanoyl-CoA (n-C10:0CoA) + Flavin adenine dinucleotide oxidized <-> Trans-Dec-2-enoyl-CoA + Flavin adenine dinucleotide reduced | cytosol | 1.3.99.3 | WP_019240966.1 or WP_019240967.1 or WP_019243919.1 or WP_019244475.1 | -
3-hydroxyacyl-CoA dehydrogenase (3-oxodecanoyl-CoA) | (S)-3-Hydroxydecanoyl-CoA + Nicotinamide adenine dinucleotide -> 3-Oxodecanoyl-CoA + H+ + Nicotinamide adenine dinucleotide - reduced | cytosol | 1.1.1.35 | WP_019244222.1 or WP_081591272.1 | -
Acetyl-CoA C-acyltransferase (decanoyl-CoA) (r) | 3-Oxododecanoyl-CoA + Coenzyme A -> Acetyl-CoA + Decanoyl-CoA (n-C10:0CoA) | cytosol | 2.3.1.9 | WP_019241231.1 | -
Acetyl-CoA C-acyltransferase (dodecanoyl-CoA) (r) | Acetyl-CoA + Dodecanoyl-CoA (n-C12:0CoA) <-> 3-Oxotetradecanoyl-CoA + Coenzyme A | cytosol | 2.3.1.9 | WP_019241231.1 | -
3-hydroxyacyl-CoA dehydrogenase (3-oxotetradecanoyl-CoA) | 3-Oxotetradecanoyl-CoA + H+ + Nicotinamide adenine dinucleotide - reduced <-> (S)-3-Hydroxytetradecanoyl-CoA + Nicotinamide adenine dinucleotide | cytosol | 1.1.1.35 | WP_019243921.1 or WP_019244222.1 or WP_087960635.1 | -
3-hydroxyacyl-CoA dehydrogenase (3-oxotetradecanoyl-CoA) | (S)-3-Hydroxytetradecanoyl-CoA + Nicotinamide adenine dinucleotide -> 3-Oxotetradecanoyl-CoA + H+ + Nicotinamide adenine dinucleotide - reduced | cytosol | 1.1.1.35 | WP_019244222.1 or WP_081591272.1 | -
Acetyl-CoA C-acyltransferase (tetradecanoyl-CoA) (r) | Acetyl-CoA + Tetradecanoyl-CoA (n-C14:0CoA) <-> 3-Oxohexadecanoyl-CoA + Coenzyme A | cytosol | 2.3.1.9 | WP_019241231.1 or WP_019243830.1 | -
3-hydroxyacyl-CoA dehydrogenase (3-oxohexadecanoyl-CoA) | 3-Oxohexadecanoyl-CoA + H+ + Nicotinamide adenine dinucleotide - reduced <-> (S)-3-Hydroxyhexadecanoyl-CoA + Nicotinamide adenine dinucleotide | cytosol | 1.1.1.35 | WP_019243921.1 or WP_019244222.1 or WP_087960635.1 | -
3-hydroxyacyl-CoA dehydrogenase (3-oxohexadecanoyl-CoA) | (S)-3-Hydroxyhexadecanoyl-CoA + Nicotinamide adenine dinucleotide -> 3-Oxohexadecanoyl-CoA + H+ + Nicotinamide adenine dinucleotide - reduced | cytosol | 1.1.1.35 | WP_019244222.1 or WP_081591272.1 | -
Acetyl-CoA acyltransferase (hexadecanoyl-CoA), (r) | 3-Oxooctadecanoyl-CoA + Coenzyme A <-> Acetyl-CoA + Palmitoyl-CoA (n-C16:0CoA) | cytosol | - | - | -
Acetyl-CoA carboxylase | Acetyl-CoA + ATP + Bicarbonate -> ADP + H+ + Malonyl-CoA + Phosphate | cytosol | 6.4.1.2 | (WP_019241377.1 and WP_019241413.1) or (WP_019241320.1 and WP_019241321.1 and WP_019241996.1 and WP_019242892.1 and WP_019242893.1) | -
Malonyl-CoA-ACP transacylase | Acyl carrier protein + Malonyl-CoA <-> Coenzyme A + Malonyl-[acyl-carrier protein] | cytosol | 2.3.1.86 | - | -
Beta-ketoacyl-ACP synthase | Acetyl-ACP + H+ + Malonyl-[acyl-carrier protein] -> Acyl carrier protein + Acetoacetyl-ACP + CO2 | cytosol | 2.3.1.86 | WP_019243478.1 or WP_026089223.1 | -
Acetyl-CoA ACP transacylase | Acyl carrier protein + Acetyl-CoA <-> Acetyl-ACP + Coenzyme A | cytosol | 2.3.1.86 | WP_019243478.1 or WP_026089223.1 | -
Beta-ketoacyl-ACP synthase (2) | Acetyl-CoA + H+ + Malonyl-[acyl-carrier protein] -> Acetoacetyl-ACP + CO2 + Coenzyme A | cytosol | 2.3.1.180 | WP_026089223.1 | -
Malonyl-ACP decarboxylase | H+ + Malonyl-[acyl-carrier protein] -> Acetyl-ACP + CO2 | cytosol | 4.1.1.87 | WP_026089223.1 | -
3-hydroxyacyl-CoA dehydrogenase (3-oxododecanoyl-CoA) | 3-Oxododecanoyl-CoA + H+ + Nicotinamide adenine dinucleotide - reduced <-> (S)-3-Hydroxydodecanoyl-CoA + Nicotinamide adenine dinucleotide | cytosol | 1.1.1.35 | WP_019243921.1 or WP_019244222.1 or WP_087960635.1 | -
3-hydroxyacyl-CoA dehydrogenase (3-oxododecanoyl-CoA) | (S)-3-Hydroxydodecanoyl-CoA + Nicotinamide adenine dinucleotide -> 3-Oxododecanoyl-CoA + H+ + Nicotinamide adenine dinucleotide - reduced | cytosol | 1.1.1.35 | WP_019244222.1 or WP_081591272.1 | -
3-hydroxyacyl-CoA dehydrogenase (3-oxooctadecanoyl-CoA), peroxisomal | 3-Oxooctadecanoyl-CoA + H+ + Nicotinamide adenine dinucleotide - reduced <-> (S)-3-Hydroxyoctadecanoyl-CoA + Nicotinamide adenine dinucleotide | cytosol | 1.1.1.35 | WP_019243921.1 or WP_019244222.1 | -
3-hydroxyacyl-CoA dehydrogenase (3-oxooctadecanoyl-CoA) | (S)-3-Hydroxyoctadecanoyl-CoA + Nicotinamide adenine dinucleotide -> 3-Oxooctadecanoyl-CoA + H+ + Nicotinamide adenine dinucleotide - reduced | cytosol | 1.1.1.35 | WP_019244222.1 or WP_081591272.1 | -

Subsystem: Membrane Lipid Metabolism